Organism: Escherichia coli HS
Category: Metabolite Pathway / Metabolic

Reactions among these elements
1. acyl-[acp]  + Glycerol 3-phosphate => a holo-[acyl-carrier protein] + LysoPA(14:0/0:0); enzyme: glycerol-3-phosphate acyltransferase
2. LysoPA(14:0/0:0) + Palmitoleyl-CoA => Coenzyme A + PA(14:0/16:1(9Z)); enzyme: 1-Acyl-sn-glycerol-3-phosphate acyltransferase
3. PA(14:0/16:1(9Z)) + Hydrogen Ion + Cytidine triphosphate => Pyrophosphate + CDP-DG(14:0/16:1(9Z)); enzyme: Phosphatidate cytidylyltransferase
4. PG(14:0/19:0cycw7) + PE(14:0/16:1(9Z)) => Ethanolamine + CL(14:0/16:1(9Z)/14:0/19:0cycw7); enzyme: cardiolipin synthase c
5. PG(14:0/19:0cycw7) + PG(14:0/16:1(9Z)) => Glycerol + CL(14:0/16:1(9Z)/14:0/19:0cycw7); enzyme: cardiolipin synthase
6. Tetradecanoyl-CoA  + Glycerol 3-phosphate => Coenzyme A + LysoPA(14:0/0:0); enzyme: Glycerol-3-phosphate acyltransferase, glycerol-3-phosphate acyltransferase

Proteins
Glycerol-3-phosphate dehydrogenase [NAD(P)+]; Glycerol-3-phosphate acyltransferase; 1-acyl-sn-glycerol-3-phosphate acyltransferase; Phosphatidate cytidylyltransferase; CDP-diacylglycerol--serine O-phosphatidyltransferase; Phosphatidylserine decarboxylase proenzyme; CDP-diacylglycerol--glycerol-3-phosphate 3-phosphatidyltransferase; Phosphatidylglycerophosphatase B; Phosphatidylglycerophosphatase A; Cardiolipin synthase C; Cardiolipin synthase; Pyruvate dehydrogenase

Genes in the diagram
gpsA, plsB, plsC, cdsA, pssA, psd, pgsA, pgpB, pgpA, clsC, ybhO, cls

Metabolites
acyl-[acp] ; a holo-[acyl-carrier protein]; CDP-DG(14:0/16:1(9Z)); CDP-DG(14:0/19:0cycw7); CL(14:0/16:1(9Z)/14:0/19:0cycw7); Cytidine monophosphate; Cytidine triphosphate; Dihydroxyacetone phosphate; Ethanolamine; Glycerol; Glycerol 3-phosphate; L-Serine; LysoPA(14:0/0:0); NADP; NADPH; PA(14:0/16:1(9Z)); Palmitoleyl-CoA; PE(14:0/16:1(9Z)); PG(14:0/16:1(9Z)); PG(14:0/19:0cycw7); PGP(14:0/19:0cycw7); PS(14:0/16:1(9Z)); Tetradecanoyl-CoA 

Summary
Phospholipids are membrane components in E. coli. The major phospholipids of E. coli are phosphatidylethanolamine, phosphatidylglycerol, and cardiolipin. All phospholipids contain sn-glycerol-3-phosphate esterified with fatty acids at the sn-1 and sn-2 positions. The reaction starts from a glycerone phosphate (dihydroxyacetone phosphate) produced in glycolysis. The glycerone phosphate is transformed into an sn-glycerol 3-phosphate (glycerol 3 phosphate) by NADPH-driven glycerol-3-phosphate dehydrogenase. sn-Glycerol 3-phosphate is transformed to a 1-acyl-sn-glycerol 3-phosphate (lysophosphatidic acid). This can be achieved by an sn-glycerol-3-phosphate acyltransferase that interacts either with a long-chain acyl-CoA or with an acyl-[acp]. The 1-acyl-sn-glycerol 3-phosphate is transformed into a 1,2-diacyl-sn-glycerol 3-phosphate (phosphatidic acid) through a 1-acylglycerol-3-phosphate O-acyltransferase. This compound is then converted into a CPD-diacylglycerol through a CTP phosphatidate cytididyltransferase. CPD-diacylglycerol can be transformed either into an L-1-phosphatidylserine or an L-1-phosphatidylglycerol-phosphate through a phosphatidylserine synthase or a phosphatidylglycerophosphate synthase, respectively. The L-1-phosphatidylserine transforms into L-1-phosphatidylethanolamine through a phosphatidylserine decarboxylase. On the other hand, L-1-phosphatidylglycerol-phosphate gets transformed into an L-1-phosphatidyl-glycerol through a phosphatidylglycerophosphatase. These 2 products combine to produce a cardiolipin and an ethanolamine. The L-1 phosphatidyl-glycerol can also interact with cardiolipin synthase resulting in a glycerol and a cardiolipin.

References
PMID 8041620, PMID 9278503, PMID 16738553, PMID 10074094, PMID 6251087, PMID 6997313, PMID 1557036, PMID 2995358, PMID 2002065, PMID 9205837, PMID 3042771, PMID 7610040, PMID 3003065, PMID 8195097, PMID 9097040, PMID 2846511, PMID 8940025

Pathway: Phospholipid Biosynthesis CL(14:0/16:1(9Z)/14:0/19:0cycw7) (SMP0602990)